17514 (SBRG/Pseudomonas_putida_GEMs): Intracellular demand
Organism: an organism or community that the file does not name
2 reactions.
The model file names no subsystems; reactions are grouped by the subsystem or pathway that their identifiers have in BiGG, VMH, KEGG or MetaCyc, so a group may be only a fragment of its pathway.

Boundary reactions, cytosol, leaves the system: 5'-deoxyribose; S-Adenosyl-4-methylthio-2-oxobutanoate.